A KEGG organism pathway
Organism: Pengzhenrongella phosphoraccumulans (Prokaryotes > Bacteria > Actinomycetota > Pengzhenrongella) (part 3 of 3)
Genes are placed on KEGG's reference pathway by orthology. The organism may not use every step.

Further reactions:
sn-Glycerol 3-phosphate <=> Glycerone phosphate. sn-Glycerol 3-phosphate + FAD <=> Glycerone phosphate + FADH2 (R00848, EC 1.1.5.3). Catalysed by glycerol-3-phosphate dehydrogenase: VTA80_02265, VTA80_11450, VTA80_13315.
D-Ribulose 5-phosphate <=> D-Xylulose 5-phosphate (R01529, EC 5.1.3.1). Catalysed by ribulose-phosphate 3-epimerase: rpe (VTA80_20960).
2-Polyprenyl-6-methoxy-1,4-benzoquinone <=> 2-Polyprenyl-3-methyl-6-methoxy-1,4-benzoquinone. 2-Polyprenyl-6-methoxy-1,4-benzoquinone + S-Adenosyl-L-methionine <=> 2-Polyprenyl-3-methyl-6-methoxy-1,4-benzoquinone + S-Adenosyl-L-homocysteine (R08774). Catalysed by demethylmenaquinone methyltransferase / 2-methoxy-6-polyprenyl-1,4-benzoquinol methylase: VTA80_11680.
D-Fructose 6-phosphate <=> D-Fructose 1,6-bisphosphate. ATP + D-Fructose 6-phosphate <=> ADP + D-Fructose 1,6-bisphosphate (R00756, EC 2.7.1.11). Catalysed by ATP-dependent phosphofructokinase / diphosphate-dependent phosphofructokinase: VTA80_00740.
D-Fructose 1,6-bisphosphate <=> Glycerone phosphate + D-Glyceraldehyde 3-phosphate (R01068, EC 4.1.2.13). Catalysed by fructose-bisphosphate aldolase, class II: fbaA (VTA80_07945), VTA80_13535.
D-Glyceraldehyde 3-phosphate <=> Glycerone phosphate (R01015, EC 5.3.1.1). Catalysed by triosephosphate isomerase (TIM): tpiA (VTA80_00645).
D-Glyceraldehyde 3-phosphate <=> 3-Phospho-D-glyceroyl phosphate. D-Glyceraldehyde 3-phosphate + Orthophosphate + NAD+ <=> 3-Phospho-D-glyceroyl phosphate + NADH + H+ (R01061, EC 1.2.1.12). Catalysed by glyceraldehyde 3-phosphate dehydrogenase (phosphorylating): gap (VTA80_00655).
D-Glyceraldehyde 3-phosphate + D-Fructose 6-phosphate <=> D-Erythrose 4-phosphate + D-Xylulose 5-phosphate. D-Fructose 6-phosphate + D-Glyceraldehyde 3-phosphate <=> D-Erythrose 4-phosphate + D-Xylulose 5-phosphate (R01067, EC 2.2.1.1). Catalysed by transketolase: tkt (VTA80_00605).
D-Glyceraldehyde 3-phosphate + Sedoheptulose 7-phosphate <=> D-Xylulose 5-phosphate + D-Ribose 5-phosphate. Sedoheptulose 7-phosphate + D-Glyceraldehyde 3-phosphate <=> D-Ribose 5-phosphate + D-Xylulose 5-phosphate (R01641, EC 2.2.1.1). Catalysed by transketolase: tkt.
D-Ribose 5-phosphate <=> 5-Phospho-alpha-D-ribose 1-diphosphate. ATP + D-Ribose 5-phosphate <=> AMP + 5-Phospho-alpha-D-ribose 1-diphosphate (R01049, EC 2.7.6.1). Catalysed by ribose-phosphate pyrophosphokinase: VTA80_05655.
D-Ribose 5-phosphate <=> D-Ribulose 5-phosphate (R01056, EC 5.3.1.6). Catalysed by ribose 5-phosphate isomerase B: VTA80_13270, VTA80_16055.
D-Glyceraldehyde 3-phosphate + Sedoheptulose 7-phosphate <=> D-Erythrose 4-phosphate + D-Fructose 6-phosphate. Sedoheptulose 7-phosphate + D-Glyceraldehyde 3-phosphate <=> D-Erythrose 4-phosphate + D-Fructose 6-phosphate (R08575, EC 2.2.1.2). Catalysed by transaldolase: tal (VTA80_00610).
D-Fructose 6-phosphate <=> D-Fructose 1,6-bisphosphate. Diphosphate + D-Fructose 6-phosphate <=> Orthophosphate + D-Fructose 1,6-bisphosphate (R00764, EC 2.7.1.90). Catalysed by diphosphate-dependent phosphofructokinase: VTA80_02465; ATP-dependent phosphofructokinase / diphosphate-dependent phosphofructokinase: VTA80_00740.
L-2-Aminoadipate <=> 2-Oxoadipate. L-2-Aminoadipate + 2-Oxoglutarate <=> 2-Oxoadipate + L-Glutamate (R01939, EC 2.6.1.39). Catalysed by 2-aminoadipate transaminase: VTA80_09265.
2-Oxoadipate <=> Glutaryl-CoA. 2-Oxoadipate + CoA + NAD+ <=> Glutaryl-CoA + CO2 + NADH + H+ (R01933, EC 1.2.1.-). Catalysed by dihydrolipoyl dehydrogenase: lpdA.
Deacetylcephalosporin C <=> Cephalosporin C. Cephalosporin C + H2O <=> Deacetylcephalosporin C + Acetate (R03062, EC 3.1.1.41). Catalysed by cephalosporin-C deacetylase: VTA80_04435.
Indole <=> L-Tryptophan. L-Serine + Indole <=> L-Tryptophan + H2O (R00674, EC 4.2.1.20). Catalysed by tryptophan synthase alpha chain: trpA; tryptophan synthase beta chain: trpB.
L-Arginine <=> L-Citrulline. L-Arginine + H2O <=> L-Citrulline + Ammonia (R00552, EC 3.5.3.6). Catalysed by arginine deiminase: VTA80_21780.
Agmatine <=> N-Carbamoylputrescine. Agmatine + H2O <=> N-Carbamoylputrescine + Ammonia (R01416, EC 3.5.3.12). Catalysed by agmatine deiminase: aguA (VTA80_10865).
Propanoyl-CoA <=> (S)-Methylmalonyl-CoA. ATP + Propanoyl-CoA + HCO3- <=> ADP + Orthophosphate + (S)-Methylmalonyl-CoA (R01859, EC 6.4.1.3). Catalysed by acetyl-CoA/propionyl-CoA/long-chain acyl-CoA carboxylase, biotin carboxylase, biotin carboxyl carrier protein: VTA80_04875; propionyl-CoA/long-chain acyl-CoA carboxylase carboxyl transferase subunit: VTA80_04845.
Prephenate <=> 3-(4-Hydroxyphenyl)pyruvate. Prephenate + NAD+ <=> 3-(4-Hydroxyphenyl)pyruvate + CO2 + NADH + H+ (R01728, EC 1.3.1.12). Catalysed by prephenate dehydrogenase: VTA80_00570.
Isocitrate <=> Oxalosuccinate. Isocitrate + NADP+ <=> Oxalosuccinate + NADPH + H+ (R01899, EC 1.1.1.42). Catalysed by isocitrate dehydrogenase: VTA80_12870.
Oxalosuccinate <=> 2-Oxoglutarate. Oxalosuccinate <=> 2-Oxoglutarate + CO2 (R00268, EC 1.1.1.42). Catalysed by isocitrate dehydrogenase: VTA80_12870.
(S)-Malate <=> Fumarate. (S)-Malate <=> Fumarate + H2O (R01082, EC 4.2.1.2). Catalysed by fumarate hydratase, class II: VTA80_05305.
D-Glucose 1-phosphate <=> alpha-D-Glucose 6-phosphate (R00959, EC 5.4.2.2). Catalysed by phosphoglucomutase: pgm (VTA80_08215).
alpha-D-Glucose 6-phosphate <=> beta-D-Glucose 6-phosphate (R02739, EC 5.1.3.15, 5.3.1.9). Catalysed by glucose-6-phosphate 1-epimerase: VTA80_01715; glucose-6-phosphate isomerase: VTA80_00615, pgi (VTA80_10495).
beta-D-Glucose 6-phosphate <=> D-Glucono-1,5-lactone 6-phosphate. beta-D-Glucose 6-phosphate + NADP+ <=> D-Glucono-1,5-lactone 6-phosphate + NADPH + H+ (R02736, EC 1.1.1.363, 1.1.1.49). Catalysed by glucose-6-phosphate 1-dehydrogenase: zwf (VTA80_00620).
D-Glucono-1,5-lactone 6-phosphate <=> 6-Phospho-D-gluconate. D-Glucono-1,5-lactone 6-phosphate + H2O <=> 6-Phospho-D-gluconate (R02035, EC 3.1.1.31). Catalysed by 6-phosphogluconolactonase: pgl (VTA80_00630).
6-Phospho-D-gluconate <=> D-Ribulose 5-phosphate. 6-Phospho-D-gluconate + NADP+ <=> D-Ribulose 5-phosphate + CO2 + NADPH + H+ (R01528, EC 1.1.1.44). Catalysed by 6-phosphogluconate dehydrogenase: gndA (VTA80_02175), gnd (VTA80_09200).
6-Phospho-D-gluconate <=> D-Ribulose 5-phosphate. 6-Phospho-D-gluconate + NAD+ <=> D-Ribulose 5-phosphate + CO2 + NADH + H+ (R10221, EC 1.1.1.343). Catalysed by 6-phosphogluconate dehydrogenase: gndA, gnd.
beta-D-Glucose 6-phosphate <=> D-Glucono-1,5-lactone 6-phosphate. beta-D-Glucose 6-phosphate + NAD+ <=> D-Glucono-1,5-lactone 6-phosphate + NADH + H+ (R10907, EC 1.1.1.363). Catalysed by glucose-6-phosphate 1-dehydrogenase: zwf.
alpha-D-Glucose 6-phosphate <=> beta-D-Fructose 6-phosphate (R02740, EC 5.3.1.9). Catalysed by glucose-6-phosphate isomerase: VTA80_00615, pgi.
alpha-D-Glucose 6-phosphate <=> D-Fructose 6-phosphate (R13199, EC 5.3.1.9). Catalysed by glucose-6-phosphate isomerase: VTA80_00615, pgi.
D-Glucose 1-phosphate <=> D-Glucose 6-phosphate (R08639, EC 5.4.2.2). Catalysed by phosphoglucomutase: pgm.
D-Glucose 6-phosphate <=> D-Glucose. ATP + D-Glucose <=> ADP + D-Glucose 6-phosphate (R00299, EC 2.7.1.2). Catalysed by glucokinase: VTA80_02480, VTA80_15760.
D-Gluconic acid <=> 6-Phospho-D-gluconate. ATP + D-Gluconic acid <=> ADP + 6-Phospho-D-gluconate (R01737, EC 2.7.1.12). Catalysed by gluconokinase: VTA80_10465.
D-Glucose 6-phosphate <=> D-Fructose 6-phosphate (R00771, EC 5.3.1.9). Catalysed by glucose-6-phosphate isomerase: VTA80_00615, pgi.
D-Glucose 6-phosphate <=> 1D-myo-Inositol 3-phosphate (R07324, EC 5.5.1.4). Catalysed by myo-inositol-1-phosphate synthase: VTA80_09310.
1D-myo-Inositol 3-phosphate <=> myo-Inositol. 1D-myo-Inositol 3-phosphate + H2O <=> myo-Inositol + Orthophosphate (R01187, EC 3.1.3.25). Catalysed by myo-inositol-1(or 4)-monophosphatase: VTA80_02345.
Starch <=> D-Glucose 1-phosphate. Starch + Orthophosphate <=> Amylose + D-Glucose 1-phosphate (R02111, EC 2.4.1.1). Catalysed by glycogen phosphorylase: glgP (VTA80_04270); 4-alpha-glucanotransferase: malQ (VTA80_13455), malQ (VTA80_16025), malQ (VTA80_18840).
Starch <=> Maltose + Dextrin. Starch <=> Dextrin + Maltose (R02112, EC 3.2.1.1, 3.2.1.133). Catalysed by alpha-amylase: VTA80_10630; cyclomaltodextrinase / maltogenic alpha-amylase / neopullulanase: VTA80_05770; maltose alpha-D-glucosyltransferase / alpha-amylase: treS (VTA80_04280).
Maltodextrin <=> Maltose. Maltodextrin + H2O <=> Maltose (R11262, EC 3.2.1.1, 3.2.1.133). Catalysed by alpha-amylase: VTA80_10630; cyclomaltodextrinase / maltogenic alpha-amylase / neopullulanase: VTA80_05770; maltose alpha-D-glucosyltransferase / alpha-amylase: treS.
L-Homoserine <=> O-Succinyl-L-homoserine. Succinyl-CoA + L-Homoserine <=> CoA + O-Succinyl-L-homoserine (R01777, EC 2.3.1.46). Catalysed by homoserine O-acetyltransferase/O-succinyltransferase: VTA80_07020.
O-Succinyl-L-homoserine <=> Succinate + L-Cystathionine. O-Succinyl-L-homoserine + L-Cysteine <=> L-Cystathionine + Succinate (R03260, EC 2.5.1.48). Catalysed by cystathionine gamma-synthase: VTA80_03870, VTA80_05370.
Succinate <=> Succinyl-CoA. ATP + Succinate + CoA <=> ADP + Orthophosphate + Succinyl-CoA (R00405, EC 6.2.1.5). Catalysed by succinyl-CoA synthetase alpha subunit: sucD (VTA80_12830); succinyl-CoA synthetase beta subunit: sucC (VTA80_12825).
Succinate <=> Fumarate. Quinone + Succinate <=> Hydroquinone + Fumarate (R02164, EC 1.3.5.1). Catalysed by succinate dehydrogenase flavoprotein subunit: sdhA (VTA80_04980); succinate dehydrogenase iron-sulfur subunit: VTA80_04985; succinate dehydrogenase cytochrome b subunit: sdhC (VTA80_04970), VTA80_13305, VTA80_13310; succinate dehydrogenase membrane anchor subunit: VTA80_04975.
L-Threonine <=> Glycine. L-Threonine <=> Glycine + Acetaldehyde (R00751, EC 4.1.2.48). Catalysed by threonine aldolase: VTA80_20725.
L-Threonine <=> 2-Oxobutanoate. L-Threonine <=> 2-Oxobutanoate + Ammonia (R00996, EC 4.3.1.19). Catalysed by threonine dehydratase: ilvA.
Penicillin <=> 6-Aminopenicillanate. Penicillin + H2O <=> Carboxylate + 6-Aminopenicillanate (R02170, EC 3.5.1.11). Catalysed by penicillin G amidase: VTA80_05810.
Fe-coproporphyrin III <=> Coproporphyrin III. Fe-coproporphyrin III + 2 H+ <=> Coproporphyrin III + Fe2+ (R11329, EC 4.99.1.9). Catalysed by protoporphyrin/coproporphyrin ferrochelatase: VTA80_13855.
Aminofructose 6-phosphate <=> Iminoerythrose 4-phosphate. Aminofructose 6-phosphate + D-Ribose 5-phosphate <=> Iminoerythrose 4-phosphate + Sedoheptulose 7-phosphate (R06590, EC 2.2.1.1). Catalysed by transketolase: tkt.
AMP <=> ADP. ATP + AMP <=> 2 ADP (R00127, EC 2.7.4.3). Catalysed by adenylate kinase: VTA80_12430.
IMP <=> 1-(5'-Phosphoribosyl)-5-formamido-4-imidazolecarboxamide. IMP + H2O <=> 1-(5'-Phosphoribosyl)-5-formamido-4-imidazolecarboxamide (R01127, EC 3.5.4.10). Catalysed by phosphoribosylaminoimidazolecarboxamide formyltransferase / IMP cyclohydrolase: purH (VTA80_12850).
IMP <=> Xanthosine 5'-phosphate. IMP + NAD+ + H2O <=> Xanthosine 5'-phosphate + NADH + H+ (R01130, EC 1.1.1.205). Catalysed by IMP dehydrogenase: guaB (VTA80_12610), VTA80_12620.
Xanthosine 5'-phosphate <=> Xanthine. Xanthosine 5'-phosphate + Diphosphate <=> Xanthine + 5-Phospho-alpha-D-ribose 1-diphosphate (R02142, EC 2.4.2.8). Catalysed by hypoxanthine phosphoribosyltransferase: hpt (VTA80_06905).
Xanthosine 5'-phosphate <=> Xanthosine. Xanthosine 5'-phosphate + H2O <=> Xanthosine + Orthophosphate (R02719, EC 3.1.3.5). Catalysed by 5'-nucleotidase: VTA80_03695; 5'-nucleotidase: VTA80_07960; 5'/3'-nucleotidase: VTA80_07645.
Xanthosine <=> Xanthine. Xanthosine + Orthophosphate <=> Xanthine + alpha-D-Ribose 1-phosphate (R02297, EC 2.4.2.1). Catalysed by purine-nucleoside phosphorylase: VTA80_04905; purine-nucleoside phosphorylase: VTA80_08370.
Sulfate <=> Adenylyl sulfate. ATP + Sulfate <=> Diphosphate + Adenylyl sulfate (R00529, EC 2.7.7.4). Catalysed by sulfate adenylyltransferase subunit 1: VTA80_12775; sulfate adenylyltransferase subunit 2: cysD (VTA80_12780).
(S)-Lactate <=> Pyruvate. (S)-Lactate + NAD+ <=> Pyruvate + NADH + H+ (R00703, EC 1.1.1.27). Catalysed by L-lactate dehydrogenase: VTA80_17685.
Ethanol <=> Acetaldehyde. Ethanol + NADP+ <=> Acetaldehyde + NADPH + H+ (R00746, EC 1.1.1.2). Catalysed by alcohol dehydrogenase (NADP+): VTA80_15530.
Ethanol <=> Acetaldehyde. Ethanol + NAD+ <=> Acetaldehyde + NADH + H+ (R00754, EC 1.1.1.1). Catalysed by alcohol dehydrogenase: VTA80_07900; acetaldehyde dehydrogenase / alcohol dehydrogenase: adhE (VTA80_04805); alcohol dehydrogenase, propanol-preferring: adhP (VTA80_09595), VTA80_17935.
5-Phosphoribosylamine <=> 5-Phospho-alpha-D-ribose 1-diphosphate. 5-Phosphoribosylamine + Diphosphate + L-Glutamate <=> L-Glutamine + 5-Phospho-alpha-D-ribose 1-diphosphate + H2O (R01072, EC 2.4.2.14). Catalysed by amidophosphoribosyltransferase: purF (VTA80_07755).
L-Leucine <=> 4-Methyl-2-oxopentanoate. L-Leucine + 2-Oxoglutarate <=> 4-Methyl-2-oxopentanoate + L-Glutamate (R01090, EC 2.6.1.42). Catalysed by branched-chain amino acid aminotransferase: VTA80_04050, VTA80_19900.
Butanoyl-CoA <=> Crotonoyl-CoA. Butanoyl-CoA + FAD <=> FADH2 + Crotonoyl-CoA (R01175, EC 1.3.3.6, 1.3.8.1). Catalysed by acyl-CoA oxidase: VTA80_07820; butyryl-CoA dehydrogenase: VTA80_04315.
alpha-D-Glucose <=> beta-D-Glucose (R01602, EC 5.1.3.3). Catalysed by aldose 1-epimerase: VTA80_14670, VTA80_20485, VTA80_22760.
beta-D-Glucose <=> beta-D-Glucose 6-phosphate. ATP + beta-D-Glucose <=> ADP + beta-D-Glucose 6-phosphate (R01600, EC 2.7.1.2). Catalysed by glucokinase: VTA80_02480, VTA80_15760.
beta-D-Glucose <=> beta-D-Glucose 6-phosphate. Polyphosphate + beta-D-Glucose <=> Polyphosphate + beta-D-Glucose 6-phosphate (R02187, EC 2.7.1.63). Catalysed by polyphosphate glucokinase: VTA80_02935, VTA80_12475.
Apo-[acyl-carrier protein] <=> Acyl-carrier protein. CoA + Apo-[acyl-carrier protein] <=> Adenosine 3',5'-bisphosphate + Acyl-carrier protein (R01625, EC 2.7.8.7). Catalysed by holo-[acyl-carrier protein] synthase: VTA80_12530.
alpha-D-Glucose <=> alpha-D-Glucose 6-phosphate. ATP + alpha-D-Glucose <=> ADP + alpha-D-Glucose 6-phosphate (R01786, EC 2.7.1.2). Catalysed by glucokinase: VTA80_02480, VTA80_15760.
alpha-D-Glucose <=> alpha-D-Glucose 6-phosphate. Polyphosphate + alpha-D-Glucose <=> Polyphosphate + alpha-D-Glucose 6-phosphate (R02189, EC 2.7.1.63). Catalysed by polyphosphate glucokinase: VTA80_02935, VTA80_12475.
N-Acetylornithine <=> N-Acetyl-L-glutamate 5-semialdehyde. N-Acetylornithine + 2-Oxoglutarate <=> N-Acetyl-L-glutamate 5-semialdehyde + L-Glutamate (R02283, EC 2.6.1.11). Catalysed by acetylornithine/N-succinyldiaminopimelate aminotransferase: VTA80_18075.
Prunasin <=> Mandelonitrile. Prunasin + H2O <=> Mandelonitrile + D-Glucose (R02558, EC 3.2.1.21). Catalysed by beta-glucosidase: VTA80_01505, VTA80_07980, VTA80_16710, VTA80_17075; beta-glucosidase: VTA80_04400, VTA80_13940.
Long-chain alcohol <=> Wax ester. Long-chain acyl-CoA + Long-chain alcohol <=> CoA + Wax ester (R13459, EC 2.3.1.75). Catalysed by wax synthase / diacylglycerol O-acyltransferase: VTA80_21495.
(R,R)-Butane-2,3-diol <=> (R)-Acetoin. (R,R)-Butane-2,3-diol + NAD+ <=> (R)-Acetoin + NADH + H+ (R02946, EC 1.1.1.4). Catalysed by (R,R)-butanediol dehydrogenase / meso-butanediol dehydrogenase / diacetyl reductase: VTA80_20125.
Prunasin <=> Amygdalin. Prunasin + D-Glucose <=> Amygdalin + H2O (R02985, EC 3.2.1.21). Catalysed by beta-glucosidase: VTA80_01505, VTA80_07980, VTA80_16710, VTA80_17075; beta-glucosidase: VTA80_04400, VTA80_13940.
(S)-2-Methylbutanoyl-CoA <=> 2-Methylbut-2-enoyl-CoA. (S)-2-Methylbutanoyl-CoA + Acceptor <=> 2-Methylbut-2-enoyl-CoA + Reduced acceptor (R03172, EC 1.3.8.1). Catalysed by butyryl-CoA dehydrogenase: VTA80_04315.
Links (S)-2-Methylbutanoyl-CoA and CoA. (S)-2-Methylbutanoyl-CoA + Enzyme N6-(dihydrolipoyl)lysine <=> CoA + [Dihydrolipoyllysine-residue (2-methylpropanoyl)transferase] S-(2-methylbutanoyl)dihydrolipoyllysine (R03174, EC 2.3.1.168). Catalysed by 2-oxoisovalerate dehydrogenase E2 component (dihydrolipoyl transacylase): VTA80_09545.
5-Phosphoribosylamine <=> 5'-Phosphoribosylglycinamide. ATP + 5-Phosphoribosylamine + Glycine <=> ADP + Orthophosphate + 5'-Phosphoribosylglycinamide (R04144, EC 6.3.4.13). Catalysed by phosphoribosylamine---glycine ligase: purD (VTA80_07915).
5'-Phosphoribosylglycinamide <=> 5'-Phosphoribosyl-N-formylglycinamide. 10-Formyltetrahydrofolate + 5'-Phosphoribosylglycinamide <=> Tetrahydrofolate + 5'-Phosphoribosyl-N-formylglycinamide (R04325, EC 2.1.2.2). Catalysed by phosphoribosylglycinamide formyltransferase 1: purN (VTA80_12845).
5'-Phosphoribosyl-N-formylglycinamide <=> 2-(Formamido)-N1-(5'-phosphoribosyl)acetamidine. ATP + 5'-Phosphoribosyl-N-formylglycinamide + L-Glutamine + H2O <=> ADP + Orthophosphate + 2-(Formamido)-N1-(5'-phosphoribosyl)acetamidine + L-Glutamate (R04463, EC 6.3.5.3). Catalysed by phosphoribosylformylglycinamidine synthase subunit PurS: purS (VTA80_07885); phosphoribosylformylglycinamidine synthase subunit PurQ / glutaminase: purQ; phosphoribosylformylglycinamidine synthase subunit PurL: purL (VTA80_07775).
2-(Formamido)-N1-(5'-phosphoribosyl)acetamidine <=> Aminoimidazole ribotide. ATP + 2-(Formamido)-N1-(5'-phosphoribosyl)acetamidine <=> ADP + Orthophosphate + Aminoimidazole ribotide (R04208, EC 6.3.3.1). Catalysed by phosphoribosylformylglycinamidine cyclo-ligase: purM (VTA80_07750).
Aminoimidazole ribotide <=> 5-Carboxyamino-1-(5-phospho-D-ribosyl)imidazole. ATP + Aminoimidazole ribotide + HCO3- <=> ADP + Orthophosphate + 5-Carboxyamino-1-(5-phospho-D-ribosyl)imidazole (R07404, EC 6.3.4.18). Catalysed by 5-(carboxyamino)imidazole ribonucleotide synthase: VTA80_14030.
5-Carboxyamino-1-(5-phospho-D-ribosyl)imidazole <=> 1-(5-Phospho-D-ribosyl)-5-amino-4-imidazolecarboxylate (R07405, EC 5.4.99.18). Catalysed by 5-(carboxyamino)imidazole ribonucleotide mutase: purE (VTA80_14035).
1-(5-Phospho-D-ribosyl)-5-amino-4-imidazolecarboxylate <=> 1-(5'-Phosphoribosyl)-5-amino-4-(N-succinocarboxamide)-imidazole. ATP + 1-(5-Phospho-D-ribosyl)-5-amino-4-imidazolecarboxylate + L-Aspartate <=> ADP + Orthophosphate + 1-(5'-Phosphoribosyl)-5-amino-4-(N-succinocarboxamide)-imidazole (R04591, EC 6.3.2.6). Catalysed by phosphoribosylaminoimidazole-succinocarboxamide synthase: VTA80_07910.
1-(5'-Phosphoribosyl)-5-amino-4-(N-succinocarboxamide)-imidazole <=> 1-(5'-Phosphoribosyl)-5-amino-4-imidazolecarboxamide. 1-(5'-Phosphoribosyl)-5-amino-4-(N-succinocarboxamide)-imidazole <=> Fumarate + 1-(5'-Phosphoribosyl)-5-amino-4-imidazolecarboxamide (R04559, EC 4.3.2.2). Catalysed by adenylosuccinate lyase: purB (VTA80_09495).
1-(5'-Phosphoribosyl)-5-amino-4-imidazolecarboxamide <=> 1-(5'-Phosphoribosyl)-5-formamido-4-imidazolecarboxamide. 10-Formyltetrahydrofolate + 1-(5'-Phosphoribosyl)-5-amino-4-imidazolecarboxamide <=> Tetrahydrofolate + 1-(5'-Phosphoribosyl)-5-formamido-4-imidazolecarboxamide (R04560, EC 2.1.2.3). Catalysed by phosphoribosylaminoimidazolecarboxamide formyltransferase / IMP cyclohydrolase: purH.
5'-Phosphoribosylglycinamide <=> 5'-Phosphoribosyl-N-formylglycinamide. Formate + ATP + 5'-Phosphoribosylglycinamide <=> ADP + Orthophosphate + 5'-Phosphoribosyl-N-formylglycinamide (R06974, EC 6.3.1.21). Catalysed by phosphoribosylglycinamide formyltransferase 2: purT (VTA80_13605).
2-Octaprenyl-6-methoxy-1,4-benzoquinone <=> 2-Octaprenyl-3-methyl-6-methoxy-1,4-benzoquinone. 2-Octaprenyl-6-methoxy-1,4-benzoquinone + S-Adenosyl-L-methionine <=> 2-Octaprenyl-3-methyl-6-methoxy-1,4-benzoquinone + S-Adenosyl-L-homocysteine (R04990). Catalysed by demethylmenaquinone methyltransferase / 2-methoxy-6-polyprenyl-1,4-benzoquinol methylase: VTA80_11680.
dTDP-6-deoxy-beta-L-talose <=> dTDP-L-rhamnose (R10279, EC 5.1.3.25). Catalysed by dTDP-L-rhamnose 4-epimerase: VTA80_08975, VTA80_14325, VTA80_14785, VTA80_19675.
meso-2,3-Butanediol <=> (S)-Acetoin. meso-2,3-Butanediol + NAD+ <=> (S)-Acetoin + NADH + H+ (R10504, EC 1.1.1.-). Catalysed by (R,R)-butanediol dehydrogenase / meso-butanediol dehydrogenase / diacetyl reductase: VTA80_20125.
Very-long-chain acyl-CoA <=> Very-long-chain alpha-carboxyacyl-CoA. ATP + Very-long-chain acyl-CoA + HCO3- <=> ADP + Orthophosphate + Very-long-chain alpha-carboxyacyl-CoA (R13256, EC 6.4.1.-). Catalysed by acetyl-CoA/propionyl-CoA/long-chain acyl-CoA carboxylase, biotin carboxylase, biotin carboxyl carrier protein: VTA80_04875; propionyl-CoA/long-chain acyl-CoA carboxylase carboxyl transferase subunit: VTA80_04845.
Bilirubin <=> Biliverdin. Bilirubin + Oxidised coenzyme F420-(gamma-Glu)n <=> Biliverdin + Reduced coenzyme F420-(gamma-Glu)n (R12481, EC 1.3.98.-). Catalysed by F420H(2)-dependent biliverdin reductase: VTA80_17895.
Links Very-long-chain acyl-[acyl-carrier protein] and Very-long-chain trans-2-enoyl-[acyl-carrier protein]. Very-long-chain acyl-[acyl-carrier protein] + NAD+ <=> Very-long-chain trans-2-enoyl-[acyl-carrier protein] + NADH + H+ (R13265, EC 1.3.1.118). Catalysed by meromycolic acid enoyl-[acyl-carrier protein] reductase: fabI.
Links Sinigrin and Sinigrin-6-phosphate. Sinigrin + Protein N(pi)-phospho-L-histidine <=> Sinigrin-6-phosphate + Protein histidine (R13791, EC 2.7.1.-). Catalysed by beta-glucoside PTS system EIICBA component: VTA80_21840.
UDP-glucose <=> D-Glucose 1-phosphate. UTP + D-Glucose 1-phosphate <=> Diphosphate + UDP-glucose (R00289, EC 2.7.7.9). Catalysed by UTP--glucose-1-phosphate uridylyltransferase: galU (VTA80_05800).
D-Fructose <=> D-Fructose 6-phosphate. ATP + D-Fructose <=> ADP + D-Fructose 6-phosphate (R00760, EC 2.7.1.4). Catalysed by fructokinase: VTA80_05290.
Sucrose <=> D-Fructose. Sucrose + H2O <=> D-Fructose + D-Glucose (R00801, EC 3.2.1.20, 3.2.1.26). Catalysed by alpha-glucosidase: VTA80_03425, VTA80_03450, VTA80_07805, VTA80_15115; beta-fructofuranosidase: VTA80_21265.
UDP-glucose <=> alpha,alpha'-Trehalose 6-phosphate. UDP-glucose + alpha-D-Glucose 6-phosphate <=> UDP + alpha,alpha'-Trehalose 6-phosphate (R02737, EC 2.4.1.15). Catalysed by trehalose 6-phosphate synthase: VTA80_06685.
alpha,alpha'-Trehalose 6-phosphate <=> alpha,alpha-Trehalose. alpha,alpha'-Trehalose 6-phosphate + H2O <=> alpha,alpha-Trehalose + Orthophosphate (R02778, EC 3.1.3.12). Catalysed by trehalose 6-phosphate phosphatase: otsB (VTA80_06690).
(S)-3-Methyl-2-oxopentanoic acid + Enzyme N6-(lipoyl)lysine <=> [Dihydrolipoyllysine-residue (2-methylpropanoyl)transferase] S-(2-methylbutanoyl)dihydrolipoyllysine + CO2 (R04225, EC 1.2.4.4). Catalysed by 2-oxoisovalerate dehydrogenase E1 component subunit alpha: pdhA (VTA80_09535); 2-oxoisovalerate dehydrogenase E1 component subunit beta: VTA80_09540.
Enzyme N6-(dihydrolipoyl)lysine + NAD+ <=> Enzyme N6-(lipoyl)lysine + NADH + H+ (R07618, EC 1.8.1.4). Catalysed by dihydrolipoyl dehydrogenase: lpdA.
Long-chain acyl-[acyl-carrier protein] + NAD+ <=> Long-chain trans-2-enoyl-[acyl-carrier protein] + NADH + H+ (R13261, EC 1.3.1.118). Catalysed by meromycolic acid enoyl-[acyl-carrier protein] reductase: fabI.

Other genes on the map:
ppdK (VTA80_01625): (GenBank) pyruvate, phosphate dikinase [K01006; EC 2.7.9.1]
ppdK (VTA80_20635): (GenBank) pyruvate, phosphate dikinase [K01006; EC 2.7.9.1]

The pathway described above: Biosynthesis of secondary metabolites - Pengzhenrongella phosphoraccumulans
KEGG pathway pphp01110

Modules complete in this genome:
Valine/isoleucine biosynthesis, pyruvate => valine / 2-oxobutanoate => isoleucine (M00019)
Cysteine biosynthesis, serine => cysteine (M00021)
Histidine biosynthesis, PRPP => histidine (M00026)
Glyoxylate cycle (M00012)
Threonine biosynthesis, aspartate => homoserine => threonine (M00018)
Leucine biosynthesis, 2-oxoisovalerate => 2-oxoisocaproate (M00432)
dTDP-L-Rha biosynthesis, Glc-1P => dTDP-L-Rha (M00793)
Ornithine-ammonia cycle (M00978)
